Drug metabolism in Escherichia coli LCT EC59
Subsystem of AGORA2 Escherichia coli LCT EC59, a genome-scale metabolic model of Escherichia coli LCT EC59, version 2.01. It holds 182 reactions and 4 genes.

1. 1-hydroxy S-ibuprofen beta-glucuronidase (1HIBUP_S_GLCAASE)
   1-hydroxy S-ibuprofen-glucuronide + H2O => 1-hydroxy S-ibuprofen + D-glucuronate + H+  (cytosol)
   Genes: 1258580.3.3435_56.peg

2. 1-OH-midazolam-glucuronide beta-glucuronidase (1HMDGLUC_GLCAASE)
   1-OH-midazolam-glucuronide + H2O => 1-OH-midazolam + D-glucuronate  (cytosol)
   Genes: 1258580.3.3435_56.peg

3. 2-hydroxy-atorvastatin-acyl-glucuronide beta-glucuronidase (2HATVACIDGLUC_GLCAASE)
   2-hydroxy-atorvastatin-acyl-glucuronide + H2O => 2-hydroxy-atorvastatin-acid / ortho-hydroxy-atorvastatin acid + D-glucuronate + H+  (cytosol)
   Genes: 1258580.3.3435_56.peg

4. 2-hydroxy-atorvastatin-lactone-glucuronide beta-glucuronidase (2HATVLACGLUC_GLCAASE)
   2-hydroxy-atorvastatin-lactone-glucuronide + H2O => 2-hydroxy-atorvastatin-lactone / ortho-hydroxy-atorvastatin lactone + D-glucuronate  (cytosol)
   Genes: 1258580.3.3435_56.peg

5. 2-hydroxy-S-ibuprofen beta-glucuronidase (2HIBUP_S_GLCAASE)
   2-hydroxy S-ibuprofen-glucuronide + H2O => 2-hydroxy-S-ibuprofen + D-glucuronate + H+  (cytosol)
   Genes: 1258580.3.3435_56.peg

6. 2-Hydroxy Carbamazepine Glucuronide beta-glucuronidase (2OH_CBZ_GLC_GLCAASE)
   2-Hydroxy Carbamazepine Glucuronide + H2O => 2-Hydroxycarbamazepine + D-glucuronate  (cytosol)
   Genes: 1258580.3.3435_56.peg

7. 2-Hydroxymetronidazole Glucuronide beta-glucuronidase (2OH_MTZ_GLC_GLCAASE)
   2-Hydroxymetronidazole Glucuronide + H2O => 2-Hydroxymetronidazole + D-glucuronate  (cytosol)
   Genes: 1258580.3.3435_56.peg

8. 3-hydroxy S-ibuprofen beta-glucuronidase (3HIBUP_S_GLCAASE)
   3-hydroxy S-ibuprofen-glucuronide + H2O => 3-hydroxy S-ibuprofen + D-glucuronate + H+  (cytosol)
   Genes: 1258580.3.3435_56.peg

9. 3-Hydroxy Carbamazepine Glucuronide beta-glucuronidase (3OH_CBZ_GLC_GLCAASE)
   3-Hydroxy Carbamazepine Glucuronide + H2O => 3-Hydroxycarbamazepine + D-glucuronate  (cytosol)
   Genes: 1258580.3.3435_56.peg

10. 3-Hydroxydesloratadine Glucuronide beta-glucuronidase (3OH_DLOR_GLC_GLCAASE)
   3-Hydroxydesloratadine Glucuronide + H2O => 3-Hydroxydesloratadine + D-glucuronate  (cytosol)
   Genes: 1258580.3.3435_56.peg

11. 3-Hydroxy N-Desethylamiodarone Glucuronide (3-Hydroxy_MDEA_Glc) (M15) beta-glucuronidase (3OH_MDEA_GLC_GLCAASE)
   3-Hydroxy N-Desethylamiodarone Glucuronide (3-Hydroxy_MDEA_Glc) (M15) + H2O => 3-Hydroxy N-Desethylamiodarone (3-Hydroxy_MDEA) (M8) + D-glucuronate  (cytosol)
   Genes: 1258580.3.3435_56.peg

12. 3-Hydroxymorphinan O-Glucuronide beta-glucuronidase (3OH_MXN_GLC_GLCAASE)
   3-Hydroxymorphinan O-Glucuronide + H2O => 3-Hydroxymorphinan + D-glucuronate  (cytosol)
   Genes: 1258580.3.3435_56.peg

13. 4-Dehydroxytempol 1-O-Glucuronide beta-glucuronidase (4DH_TPNO_1GLC_GLCAASE)
   4-Dehydroxytempol 1-O-Glucuronide + H2O => 4-Dehydroxytempol + D-glucuronate + H+  (cytosol)
   Genes: 1258580.3.3435_56.peg

14. 4-OH-midazolam-glucuronide beta-glucuronidase (4HMDGLUC_GLCAASE)
   4-OH-midazolam-glucuronide + H2O => 4-OH-midazolam + D-glucuronate  (cytosol)
   Genes: 1258580.3.3435_56.peg

15. 4-Hydroxydiclofenac Glucuronide beta-glucuronidase (4OH_DCF_GLC_GLCAASE)
   4-Hydroxydiclofenac Glucuronide + H2O => 4-Hydroxydiclofenac + D-glucuronate + H+  (cytosol)
   Genes: 1258580.3.3435_56.peg

16. 4-Hydroxybenzyl Ketoprofen Glucuronide beta-glucuronidase (4OH_KP_GLC_GLCAASE)
   4-Hydroxybenzyl Ketoprofen Glucuronide + H2O => 4-Hydroxybenzyl Ketoprofen + D-glucuronate + H+  (cytosol)
   Genes: 1258580.3.3435_56.peg

17. 4-Hydroxy Levamisole Glucuronide beta-glucuronidase (4OH_LEVOLE_GLC_GLCAASE)
   4-Hydroxy Levamisole Glucuronide + H2O => 4-Hydroxy Levamisole (M1) + D-glucuronate  (cytosol)
   Genes: 1258580.3.3435_56.peg

18. 4-Hydroxymethamphetamine Glucuronide beta-glucuronidase (4OH_METH_GLC_GLCAASE)
   4-Hydroxymethamphetamine Glucuronide + H2O => 4-Hydroxymethamphetamine + D-glucuronate + H+  (cytosol)
   Genes: 1258580.3.3435_56.peg

19. 4-Hydroxypropranolol Glucuronide beta-glucuronidase (4OH_PROPL_GLC_GLCAASE)
   4-Hydroxypropranolol Glucuronide + H2O => 4-Hydroxypropanolol + D-glucuronate  (cytosol)
   Genes: 1258580.3.3435_56.peg

20. 4-Hydroxy Triazolam Glucuronide beta-glucuronidase (4OH_TRZ_GLC_GLCAASE)
   4-Hydroxy Triazolam Glucuronide + H2O => 4-Hydroxytriazolam + D-glucuronate  (cytosol)
   Genes: 1258580.3.3435_56.peg

21. 4-Hydroxyvoriconazole Glucuronide beta-glucuronidase (4OH_VCZ_GLC_GLCAASE)
   4-Hydroxyvoriconazole Glucuronide + H2O => 4-Hydroxyvoriconazole + D-glucuronate + H+  (cytosol)
   Genes: 1258580.3.3435_56.peg

22. Dihydrouracil Dehydrogenase (NADP) (5,6-dihydro-fluorouracil) (56DFURADH)
   5,6-Dihydro-5-fluorouracil + NADP+ <=> 5-Fluorouracil + H+ + NADPH  (cytosol)
   Genes: 1258580.3.191_36.peg

23. 5-hydroxy-fluvastatin-glucuronide beta-glucuronidase (5OHFVSGLU_GLCAASE)
   5-hydroxy-fluvastatin-glucuronide + H2O => 5-hydroxy-fluvastatin + D-glucuronate  (cytosol)
   Genes: 1258580.3.3435_56.peg

24. 5-Hydroxy-Sulfapyridine-O-Glucuronide beta-glucuronidase (5OH_SULFP_GLC_GLCAASE)
   5-Hydroxy-Sulfapyridine-O-Glucuronide + H2O => 5-Hydroxy-Sulfapyridine + D-glucuronate + H+  (cytosol)
   Genes: 1258580.3.3435_56.peg

25. 6-beta-OH-gliclazide-glucuronide beta-glucuronidase (6BHGLZGLC_GLCAASE)
   6-beta-OH-gliclazide-glucuronide + H2O => 6-beta-OH-gliclazide + D-glucuronate  (cytosol)
   Genes: 1258580.3.3435_56.peg

26. 6-hydroxy-fluvastatin-glucuronide beta-glucuronidase (6OHFVSGLU_GLCAASE)
   6-hydroxy-fluvastatin-glucuronide + H2O => 6-hydroxy-fluvastatin + D-glucuronate  (cytosol)
   Genes: 1258580.3.3435_56.peg

27. 7-beta-OH-gliclazide beta-glucuronidase (7BHGLZ_GLCAASE)
   7-beta-OH-gliclazide-glucuronide + H2O => 7-beta-OH-gliclazide + D-glucuronate  (cytosol)
   Genes: 1258580.3.3435_56.peg

28. 7-hydroxy-Efavirenz Glucuronide beta-glucuronidase (7OH_EFV_GLC_GLCAASE)
   7-hydroxy-Efavirenz Glucuronide + H2O => 7-hydroxy-Efavirenz + D-glucuronate + H+  (cytosol)
   Genes: 1258580.3.3435_56.peg

29. 8 14-Dihydroxyefavirenz Glucuronide beta-glucuronidase (814DIOH_EFV_GLC_GLCAASE)
   8,14-Dihydroxyefavirenz Glucuronide + H2O => 8,14-Dihydroxyefavirenz + D-glucuronate + H+  (cytosol)
   Genes: 1258580.3.3435_56.peg

30. 8-hydroxy-Efavirenz Glucuronide beta-glucuronidase (8OH_EFV_GLC_GLCAASE)
   8-hydroxy-Efavirenz Glucuronide + H2O => 8-hydroxy-Efavirenz + D-glucuronate + H+  (cytosol)
   Genes: 1258580.3.3435_56.peg

31. 5-aminosalicylic acid acetylation (AC5ASAc)
   5-Aminosalicylic Acid (Mesalamine) + Acetyl-CoA => N-Acetyl-5-Aminosalicylic Acid + CoA  (cytosol)
   Genes: 1258580.3.3274_48.peg

32. Acetaminophen glucuronide beta-glucuronidase (ACMPGLU_GLCAASE)
   Acetaminophen glucuronide + H2O => acetaminophen/ paracetamol + D-glucuronate  (cytosol)
   Genes: 1258580.3.3435_56.peg

33. Acetaminophen Glucuronide beta-glucuronidase (ACMP_GLC_GLCAASE)
   Acetaminophen Glucuronide + H2O => acetaminophen/ paracetamol + D-glucuronate  (cytosol)
   Genes: 1258580.3.3435_56.peg

34. Acetyl 4-Aminobenzoylglycine Glucuronide beta-glucuronidase (AC_AMN_B_GLY_GLC_GLCAASE)
   Acetyl 4-Aminobenzoylglycine Glucuronide + H2O => Acetyl 4-Aminobenzoylglycine + D-glucuronate  (cytosol)
   Genes: 1258580.3.3435_56.peg

35. Glycerone Phosphate Phosphohydrolase (Fostamatinib), periplasmatic (ALKP_R788epp)
   O2 [periplasm] + R788 (Fostamatinib) [periplasm] => CO2 [periplasm] + H+ [cytosol] + phosphate [cytosol] + R406 [periplasm]

36. 4-Hydroxyalprazolam Glucuronide beta-glucuronidase (ALPZ_4OH_GLC_GLCAASE)
   4-Hydroxyalprazolam Glucuronide + H2O => 4-Hydroxyalprazolam + D-glucuronate  (cytosol)
   Genes: 1258580.3.3435_56.peg

37. Alpha-Hydroxyalprazolam Glucuronide beta-glucuronidase (ALPZ_AOH_GLC_GLCAASE)
   Alpha-Hydroxyalprazolam Glucuronide + H2O => Alpha-Hydroxyalprazolam + D-glucuronate  (cytosol)
   Genes: 1258580.3.3435_56.peg

38. Desmethylalfentanil Glucuronide (AM14 Glucuronide) beta-glucuronidase (AM14_GLC_GLCAASE)
   Desmethylalfentanil Glucuronide (AM14 Glucuronide) + H2O => Desmethylalfentanil (AM14) + D-glucuronate + H+  (cytosol)
   Genes: 1258580.3.3435_56.peg

39. AM1c-glucuronide (cyclosporine) beta-glucuronidase (AM1CGLC_GLCAASE)
   AM1c-glucuronide (cyclosporine) + H2O => AM1c (cyclosporine) + D-glucuronate  (cytosol)
   Genes: 1258580.3.3435_56.peg

40. N-(4-Hydroxyphenyl)Propanamide Glucuronide (AM5 Glucuronide) beta-glucuronidase (AM5_GLC_GLCAASE)
   N-(4-Hydroxyphenyl)Propanamide Glucuronide (AM5 Glucuronide) + H2O => N-(4-Hydroxyphenyl)Propanamide (AM5) + D-glucuronate + H+  (cytosol)
   Genes: 1258580.3.3435_56.peg

41. Desmethylnoralfentanil Glucuronide (AM6 Glucuronide) beta-glucuronidase (AM6_GLC_GLCAASE)
   Desmethylnoralfentanil Glucuronide (AM6 Glucuronide) + H2O => Desmethylnoralfentanil (AM6) + D-glucuronate + H+  (cytosol)
   Genes: 1258580.3.3435_56.peg

42. Carboxylamiodarone Glucuronide (M19) beta-glucuronidase (AMIO_C_GLC_GLCAASE)
   Carboxylamiodarone Glucuronide (M19) + H2O => Carboxylamiodarone (M12) + D-glucuronate + H+  (cytosol)
   Genes: 1258580.3.3435_56.peg

43. Amiodarone Glucuronide (M16) beta-glucuronidase (AMIO_GLC_GLCAASE)
   Amiodarone Glucuronide (M16) + H2O => Amiodarone + D-glucuronate + H+  (cytosol)
   Genes: 1258580.3.3435_56.peg

44. Amantadine M6 Glucuronide beta-glucuronidase (AMNTD_M6_GLC_GLCAASE)
   Amantadine M6 Glucuronide + H2O => Oxidation Product Of M3 M6 + D-glucuronate  (cytosol)
   Genes: 1258580.3.3435_56.peg

45. 4-Aminobenzoylglycine Glucuronide beta-glucuronidase (AMN_B_GLY_GLC_GLCAASE)
   4-Aminobenzoylglycine Glucuronide + H2O => 4-Aminobenzoylglycine + D-glucuronate  (cytosol)
   Genes: 1258580.3.3435_56.peg

46. atorvastatin-acyl-glucuronide / G2 beta-glucuronidase (ATVACYLGLUC_GLCAASE)
   atorvastatin-acyl-glucuronide / G2 => atorvastatin-lactone + D-glucuronate  (cytosol)
   Genes: 1258580.3.3435_56.peg

47. atorvastatin-ether-glucuronide -G1 beta-glucuronidase (ATVETHGLUC_GLCAASE)
   atorvastatin-ether-glucuronide -G1 + 2 H2O => atorvastatin-acid + 2 D-glucuronate  (cytosol)
   Genes: 1258580.3.3435_56.peg

48. atorvastatin-lactone-ether-glucuronide / G3 beta-glucuronidase (ATVLACGLUC_GLCAASE)
   atorvastatin-lactone-ether-glucuronide / G3 + H2O => atorvastatin-lactone + D-glucuronate  (cytosol)
   Genes: 1258580.3.3435_56.peg

49. Bis-(P-Hydroxy-Phenyl)-Pyridyl-2-Methane Glucuronide beta-glucuronidase (BHPM_GLC_GLCAASE)
   Bis-(P-Hydroxy-Phenyl)-Pyridyl-2-Methane Glucuronide + H2O => (Bis-(P-Hydroxyphenyl)-Pyridyl-2-Methane + D-glucuronate + H+  (cytosol)
   Genes: 1258580.3.3435_56.peg

50. BILR M10 beta-glucuronidase (BILR_M10_GLCAASE)
   BILR M10 + H2O => BILR 355 + D-glucuronate + H+  (cytosol)
   Genes: 1258580.3.3435_56.peg

51. BILR M12 beta-glucuronidase (BILR_M12_GLCAASE)
   BILR M12 + H2O => BILR M7 + D-glucuronate + H+  (cytosol)
   Genes: 1258580.3.3435_56.peg

52. BILR M15 beta-glucuronidase (BILR_M15_GLCAASE)
   BILR M15 + H2O => BILR M14 + D-glucuronate + H+  (cytosol)
   Genes: 1258580.3.3435_56.peg

53. BILR M16 beta-glucuronidase (BILR_M16_GLCAASE)
   BILR M16 + H2O => BILR 355 + D-glucuronate + H+  (cytosol)
   Genes: 1258580.3.3435_56.peg

54. Bosentan Glucuronide beta-glucuronidase (BSN_GLC_GLCAASE)
   Bosentan Glucuronide + H2O => Bosentan + D-glucuronate + H+  (cytosol)
   Genes: 1258580.3.3435_56.peg

55. Benzoic Acid Glucuronide beta-glucuronidase (BZ_GLC_GLCAASE)
   Benzoic Acid Glucuronide + H2O => benzoate + D-glucuronate + H+  (cytosol)
   Genes: 1258580.3.3435_56.peg

56. S-carboxy ibuprofen beta-glucuronidase (CARIBUP_S_GLCAASE)
   S-carboxy ibuprofen glucuronide + H2O => S-carboxy ibuprofen + D-glucuronate + H+  (cytosol)
   Genes: 1258580.3.3435_56.peg

57. Carbamazepine Glucuronide beta-glucuronidase (CBZ_GLC_GLCAASE)
   Carbamazepine Glucuronide + H2O => Carbamazepine + D-glucuronate  (cytosol)
   Genes: 1258580.3.3435_56.peg

58. Cytochrome Cbb3 oxidase (Ubiquinol), periplasmatic (CCOuqpp)
   4 H+ [cytosol] + 0.5 O2 [cytosol] + Ubiquinol-8 [cytosol] => H2O [cytosol] + 4 H+ [periplasm] + Ubiquinone-8 [cytosol]

59. CD6168 Glucuronide beta-glucuronidase (CD6168_GLC_GLCAASE)
   CD6168 Glucuronide + H2O => CD6168 + D-glucuronate + 2 H+  (cytosol)
   Genes: 1258580.3.3435_56.peg

60. Chloramphenicol 3-Glucuronide beta-glucuronidase (CHLPHNCL_GLC_GLCAASE)
   Chloramphenicol 3-Glucuronide + H2O => Chloramphenicol + D-glucuronate  (cytosol)
   Genes: 1258580.3.3435_56.peg

61. Carboxycelecoxib Glucuronide beta-glucuronidase (CLCXB_C_GLC_GLCAASE)
   Carboxycelecoxib Glucuronide + H2O => Carboxycelecoxib + D-glucuronate + H+  (cytosol)
   Genes: 1258580.3.3435_56.peg

62. Celecoxib Glucuronide beta-glucuronidase (CLCXB_GLC_GLCAASE)
   Celecoxib Glucuronide + H2O => Celecoxib + D-glucuronate  (cytosol)
   Genes: 1258580.3.3435_56.peg

63. Clopidogrel Acyl-Beta-D-Glucuronide beta-glucuronidase (CLOBI_GLC_GLCAASE)
   Clopidogrel Acyl-Beta-D-Glucuronide + H2O => Clopidogrel Carboxylic Acid + D-glucuronate  (cytosol)
   Genes: 1258580.3.3435_56.peg

64. cerivastatin-M1-glucuronide beta-glucuronidase (CVM1GLUC_GLCAASE)
   cerivastatin-M1-glucuronide + H2O => cerivastatin-M1 + D-glucuronate  (cytosol)
   Genes: 1258580.3.3435_56.peg

65. cerivastatin-M23-glucuronide beta-glucuronidase (CVM23GLUC_GLCAASE)
   cerivastatin-M23-glucuronide + H2O => cerivastatin-M23 + D-glucuronate  (cytosol)
   Genes: 1258580.3.3435_56.peg

66. Deaminated Amiodarone Glucuronide (M14) beta-glucuronidase (DAA_GLC_GLCAASE)
   Deaminated Amiodarone Glucuronide (M14) + H2O => Deaminated Amiodarone (M5) + D-glucuronate  (cytosol)
   Genes: 1258580.3.3435_56.peg

67. Diclofenac Acyl Glucuronide beta-glucuronidase (DCF_GLC_GLCAASE)
   Diclofenac Acyl Glucuronide + H2O => Diclofenac + D-glucuronate + H+  (cytosol)
   Genes: 1258580.3.3435_56.peg

68. Di-N-Desethylamiodarone Glucuronide Conjugate (DDEA_Glc) beta-glucuronidase (DDEA_GLC_GLCAASE)
   Di-N-Desethylamiodarone Glucuronide Conjugate (DDEA_Glc) + H2O => Di-N-Desethylamiodarone (DDEA) + D-glucuronate  (cytosol)
   Genes: 1258580.3.3435_56.peg

69. Desmethylastemozole Glucuronide beta-glucuronidase (DES_ASTZL_GLC_GLCAASE)
   Desmethylastemozole Glucuronide + H2O => Desmethylastemizole + D-glucuronate  (cytosol)
   Genes: 1258580.3.3435_56.peg

70. Digoxin 16-Glucuronide beta-glucuronidase (DIGOXIN_GLC_GLCAASE)
   Digoxin 16-Glucuronide + H2O => Digoxin + D-glucuronate + H+  (cytosol)
   Genes: 1258580.3.3435_56.peg

71. Deleobuvir Glucuronide beta-glucuronidase (DLB_GLC_GLCAASE)
   Deleobuvir Glucuronide + H2O => Deleobuvir + D-glucuronate + 2 H+  (cytosol)
   Genes: 1258580.3.3435_56.peg

72. Donepezil Metabolite M11 beta-glucuronidase (DNPZ_M11_GLCAASE)
   Donepezil Metabolite M11 + H2O => 6-O-Desmethyldonepezil + D-glucuronate  (cytosol)
   Genes: 1258580.3.3435_56.peg

73. Donepezil Metabolite M12 beta-glucuronidase (DNPZ_M12_GLCAASE)
   Donepezil Metabolite M12 + H2O => 5-O-Desmethyl Donepezil + D-glucuronate  (cytosol)
   Genes: 1258580.3.3435_56.peg

74. Donepezil Metabolite M13 beta-glucuronidase (DNPZ_M13_GLCAASE)
   Donepezil Metabolite M13 + H2O => Donepezil Metabolite M9 + D-glucuronate  (cytosol)
   Genes: 1258580.3.3435_56.peg

75. Donepezil Metabolite M14 beta-glucuronidase (DNPZ_M14_GLCAASE)
   Donepezil Metabolite M14 + H2O => Donepezil Metabolite M9 + D-glucuronate  (cytosol)
   Genes: 1258580.3.3435_56.peg

76. Etravarine Dihydroxylated Glucuronide beta-glucuronidase (DOH_ETR_GLC_GLCAASE)
   Etravarine Dihydroxylated Glucuronide + H2O => Etravarine Dihydroxylated (M4, M5, M6) + D-glucuronate + H+  (cytosol)
   Genes: 1258580.3.3435_56.peg

77. Dihydroxyvoriconazole Glucuronide beta-glucuronidase (DOH_VCZ_GLC_GLCAASE)
   Dihydroxyvoriconazole Glucuronide + H2O => Dihydroxyvoriconazole + D-glucuronate + H+  (cytosol)
   Genes: 1258580.3.3435_56.peg

78. Dextrorphan O-Glucuronide beta-glucuronidase (DXO_GLC_GLCAASE)
   Dextrorphan O-Glucuronide + H2O => Dextrorphan + D-glucuronate + H+  (cytosol)
   Genes: 1258580.3.3435_56.peg

79. Efavirenz Glucuronide beta-glucuronidase (EFV_GLC_GLCAASE)
   Efavirenz Glucuronide + H2O => Efavirenz + D-glucuronate + H+  (cytosol)
   Genes: 1258580.3.3435_56.peg

80. Eltrombopag Glucuronide (M2) beta-glucuronidase (ELTR_GLC_GLCAASE)
   Eltrombopag Glucuronide (M2) + H2O => Eltrombopag + D-glucuronate + H+  (cytosol)
   Genes: 1258580.3.3435_56.peg

81. Eltrombopag M4 (Glucuronide Conjugate) beta-glucuronidase (ELTR_M4_GLCAASE)
   Eltrombopag M4 (Glucuronide Conjugate) + H2O => D-glucuronate + H+ + Sb_Y (Intermediate Of M4)  (cytosol)
   Genes: 1258580.3.3435_56.peg

82. Estradiol-17-glucuronide beta-glucuronidase (ESTRADIOLGLC_GLCAASE)
   17beta-estradiol 3-glucosiduronic acid + H2O => Estradiol c + D-glucuronate + H+  (cytosol)
   Genes: 1258580.3.3435_56.peg

83. Estriol-16-glucuronide beta-glucuronidase (ESTRIOLGLC_GLCAASE)
   16-Glucuronide-estriol + H2O => Estriol c + D-glucuronate + H+  (cytosol)
   Genes: 1258580.3.3435_56.peg

84. Estrone-3-glucuronide beta-glucuronidase (ESTRONEGLC_GLCAASE)
   estrone 3-glucosiduronic acid + H2O => Estrone cytosol + D-glucuronate + H+  (cytosol)
   Genes: 1258580.3.3435_56.peg

85. Ezetimibe Glucuronide beta-glucuronidase (EZTMB_GLC_GLCAASE)
   Ezetimibe Glucuronide + H2O => Ezetimibe + D-glucuronate  (cytosol)
   Genes: 1258580.3.3435_56.peg

86. Cytosine Deaminase (5-Fluorocytosine) (FCSND)
   5-Fluorocytosine + H2O + H+ => 5-Fluorouracil + Ammonium  (cytosol)
   Genes: 1258580.3.3028.peg

87. Cytosine Deaminase (5-Fluorocytosine), periplasmatic (FCSNDepp)
   5-Fluorocytosine + H2O + H+ => 5-Fluorouracil + Ammonium  (periplasm)

88. fluvstatin-glucuronide beta-glucuronidase (FVSGLUC_GLCAASE)
   fluvstatin-glucuronide + H2O => fluvastatin + D-glucuronate  (cytosol)
   Genes: 1258580.3.3435_56.peg

89. des-isopropyl-dihydro-fluvastatin-tetranor-glucuronide beta-glucuronidase (FVSTETGLU_GLCAASE)
   des-isopropyl-dihydro-fluvastatin-tetranor-glucuronide + H2O => des-isopropyl-dihydro-fluvastatin-tetranor + D-glucuronate  (cytosol)
   Genes: 1258580.3.3435_56.peg

90. Galantamine Glucuronide beta-glucuronidase (GLTMN_GLC_GLCAASE)
   Galantamine Glucuronide + H2O => D-glucuronate + Galantamine  (cytosol)
   Genes: 1258580.3.3435_56.peg

91. Gemfibrozil 1-O-Beta-Glucuronide beta-glucuronidase (GMFL_GLC_GLCAASE)
   Gemfibrozil 1-O-Beta-Glucuronide + H2O => D-glucuronate + Gemfibrozil + H+  (cytosol)
   Genes: 1258580.3.3435_56.peg

92. M3 Glucuronide beta-glucuronidase (GMFL_MIII_GLC_GLCAASE)
   M3 Glucuronide + H2O => D-glucuronate + Gemfibrozil M3 (Benzoic Acid Metabolite) + H+  (cytosol)
   Genes: 1258580.3.3435_56.peg

93. M2 Glucuronide beta-glucuronidase (GMFL_MII_GLC_GLCAASE)
   M2 Glucuronide + H2O => D-glucuronate + Gemfibrozil M2 (Benzyl Alcohol Metabolite) + H+  (cytosol)
   Genes: 1258580.3.3435_56.peg

94. M1 Glucuronide beta-glucuronidase (GMFL_MI_GLC_GLCAASE)
   M1 Glucuronide + H2O => D-glucuronate + Gemfibrozil M1 (4-Ring Hydroxylated Metabolite) + H+  (cytosol)
   Genes: 1258580.3.3435_56.peg

95. glucuronide-thiomethyl-acetaminophen conjugate beta-glucuronidase (GTACMP_GLCAASE)
   glucuronide-thiomethyl-acetaminophen conjugate + H2O => D-glucuronate + thiomethyl-conjugate-acetaminophen  (cytosol)
   Genes: 1258580.3.3435_56.peg

96. H+/K+ Gastric/Non-Gastric P-ATPase And ABC ATPase, periplasmatic (HKtpp), EC 3.6.3.10, 3.6.3.12
   ATP [cytosol] + H2O [cytosol] + potassium [periplasm] => ADP [cytosol] + H+ [periplasm] + potassium [cytosol] + phosphate [cytosol]

97. Hesperetin 3 7-Diglucuronide beta-glucuronidase (HST_37_DIGLC_GLCAASE)
   H2O + Hesperetin 3,7-Diglucuronide => D-glucuronate + Hesperetin 7-O-Glucuronide (Aglycone Of Hesperidin)  (cytosol)
   Genes: 1258580.3.3435_56.peg

98. Hesperetin 7-O-Glucuronide (Aglycone Of Hesperidin) beta-glucuronidase (HST_7_GLC_GLCAASE)
   H2O + Hesperetin 7-O-Glucuronide (Aglycone Of Hesperidin) => D-glucuronate + Hesperetin  (cytosol)
   Genes: 1258580.3.3435_56.peg

99. Hesperetin 3 7-Diglucuronide beta-glucuronidase (HST_37_DIGLC_GLCAASE2)
   H2O + Hesperetin 3,7-Diglucuronide => D-glucuronate + Hesperetin 3-O-Glucuronide (Aglycone Of Hesperidin)  (cytosol)
   Genes: 1258580.3.3435_56.peg

100. Hesperetin 3-O-Glucuronide (Aglycone Of Hesperidin) beta-glucuronidase (HST_3_GLC_GLCAASE)
   H2O + Hesperetin 3-O-Glucuronide (Aglycone Of Hesperidin) => D-glucuronate + Hesperetin  (cytosol)
   Genes: 1258580.3.3435_56.peg

101. Hesperetin 3-O-Glucuronide 7-Sulfate beta-glucuronidase (HST_3GLC_7S_GLCAASE)
   H2O + Hesperetin 3-O-Glucuronide 7-Sulfate => D-glucuronate + H+ + Hesperetin 7-O-Sulfate  (cytosol)
   Genes: 1258580.3.3435_56.peg

102. Hesperetin 7-O-Glucuronide 3-Sulfate beta-glucuronidase (HST_7GLC_3S_GLCAASE)
   H2O + Hesperetin 7-O-Glucuronide 3-Sulfate => D-glucuronate + H+ + Hesperetin 3-O-Sulfate  (cytosol)
   Genes: 1258580.3.3435_56.peg

103. ibuprofen acyl glucuronide beta-glucuronidase (IBUPGLUC_GLCAASE)
   H2O + ibuprofen acyl glucuronide => D-glucuronate + H+ + ibuprofen-S  (cytosol)
   Genes: 1258580.3.3435_56.peg

104. Indomethacin Glucuronide beta-glucuronidase (IMN_GLC_GLCAASE)
   H2O + Indomethacin Glucuronide => D-glucuronate + H+ + Indomethacin  (cytosol)
   Genes: 1258580.3.3435_56.peg

105. Indanyl Glucuronide M1 beta-glucuronidase (INV_M1_GLCAASE)
   H2O + Indanyl Glucuronide M1 => D-glucuronate + H+ + Indinavir  (cytosol)
   Genes: 1258580.3.3435_56.peg

106. 5-aminosalicylic acid acetylation (ISNZDAc)
   Acetyl-CoA + Isoniazid <=> N-Acetylisoniazid + CoA  (cytosol)
   Genes: 1258580.3.3274_48.peg

107. Isosorbide 5-Mononitrate 2-Beta-D-Glucuronide beta-glucuronidase (ISOSORBIDE_5MN_GLC_GLCAASE)
   H2O + Isosorbide 5-Mononitrate 2-Beta-D-Glucuronide => D-glucuronate + Isosorbide 5-Mononitrate  (cytosol)
   Genes: 1258580.3.3435_56.peg

108. Ketoprofen Glucuronide beta-glucuronidase (KPROFEN_GLC_GLCAASE)
   H2O + Ketoprofen Glucuronide => D-glucuronate + H+ + Ketoprofen (2-(3-Benzoylphenyl)Propionic Acid)  (cytosol)
   Genes: 1258580.3.3435_56.peg

109. Losartan-N1-glucuronide beta-glucuronidase (LSTN1GLUC_GLCAASE)
   H2O + Losartan-N1-glucuronide => D-glucuronate + H+ + Losartan  (cytosol)
   Genes: 1258580.3.3435_56.peg

110. Losartan-M4 (glucuronide derivative) beta-glucuronidase (LSTNM4_GLCAASE)
   H2O + Losartan-M4 (glucuronide derivative) => D-glucuronate + H+ + Losartan-E3174/ losartan-M6  (cytosol)
   Genes: 1258580.3.3435_56.peg

111. Losartan-N2-glucuronide / Losartan-M7 beta-glucuronidase (LSTNM7_GLCAASE)
   H2O + Losartan-N2-glucuronide / Losartan-M7 => D-glucuronate + H+ + Losartan  (cytosol)
   Genes: 1258580.3.3435_56.peg

112. Midazolam-glucuronide beta-glucuronidase (MDZGLC_GLCAASE)
   H2O + Midazolam-Glucuronide => D-glucuronate + H+ + Midazolam  (cytosol)
   Genes: 1258580.3.3435_56.peg

113. Midazolam Glucuronide beta-glucuronidase (MDZ_GLC_GLCAASE)
   H2O + Midazolam Glucuronide => D-glucuronate + Midazolam  (cytosol)
   Genes: 1258580.3.3435_56.peg

114. Misonidazole Glucuronide beta-glucuronidase (MISO_GLC_GLCAASE)
   H2O + Misonidazole Glucuronide => D-glucuronate + Misonidazole  (cytosol)
   Genes: 1258580.3.3435_56.peg

115. Morphine 3-Glucuronide beta-glucuronidase (MRPHN_3GLC_GLCAASE)
   H2O + Morphine 3-Glucuronide => D-glucuronate + H+ + Morphine  (cytosol)
   Genes: 1258580.3.3435_56.peg

116. Morphine 6-Glucuronide beta-glucuronidase (MRPHN_6GLC_GLCAASE)
   H2O + Morphine 6-Glucuronide => D-glucuronate + H+ + Morphine  (cytosol)
   Genes: 1258580.3.3435_56.peg

117. Metronidazole Beta-D-Glucuronide beta-glucuronidase (MTZ_GLC_GLCAASE)
   H2O + Metronidazole Beta-D-Glucuronide => D-glucuronate + Metronidazole  (cytosol)
   Genes: 1258580.3.3435_56.peg

118. Nisoldipine (M5) Glucuronide beta-glucuronidase (NSLDP_M5_GLC_GLCAASE)
   H2O + Nisoldipine (M5) Glucuronide => D-glucuronate + H+ + Nisoldipine (M5)  (cytosol)
   Genes: 1258580.3.3435_56.peg

119. Norverapamil Glucuronide beta-glucuronidase (NVERP_GLC_GLCAASE)
   H2O + H+ + Norverapamil Glucuronide => D-glucuronate + Norverapamil  (cytosol)
   Genes: 1258580.3.3435_56.peg

120. beta-glucuronidase reaction product export Norverapamil, periplasmatic (NVERPtepp)
   Norverapamil [cytosol] => Norverapamil [periplasm]

121. N-Hydroxylated Phenacetin Glucuronide beta-glucuronidase (N_OH_PHTN_GLC_GLCAASE)
   N-Hydroxylated Phenacetin Glucuronide + H2O => N-Hydroxylated Phenacetin + D-glucuronate  (cytosol)
   Genes: 1258580.3.3435_56.peg

122. O-Desmethylepigalantamine Glucuronide beta-glucuronidase (ODSM_EGLTMN_GLC_GLCAASE)
   H2O + O-Desmethylepigalantamine Glucuronide => D-glucuronate + O-Desmethylepigalantamine  (cytosol)
   Genes: 1258580.3.3435_56.peg

123. O-Desmethylgalantamine Glucuronide beta-glucuronidase (ODSM_GLTMN_GLC_GLCAASE)
   H2O + O-Desmethylgalantamine Glucuronide => D-glucuronate + O-Desmethylgalantamine  (cytosol)
   Genes: 1258580.3.3435_56.peg

124. Etravarine Monohydroxylated Glucuronide (M7) beta-glucuronidase (OH_ETR_GLC_GLCAASE)
   H2O + Etravarine Monohydroxylated Glucuronide (M7) => D-glucuronate + H+ + Etravarine Monohydroxylated (M1, M2, M3)  (cytosol)
   Genes: 1258580.3.3435_56.peg

125. Phenobarbital O-Glucuronide beta-glucuronidase (OH_PBL_GLC_GLCAASE)
   H2O + Phenobarbital O-Glucuronide => D-glucuronate + P-Hydroxyphenobarbital  (cytosol)
   Genes: 1258580.3.3435_56.peg

126. 3-(3-Hydroxyphenyl)Propionate Glucuronide beta-glucuronidase (PHPPA_GLC_GLCAASE)
   H2O + 3-(3-Hydroxyphenyl)Propionate Glucuronide => D-glucuronate + p-hydroxyphenylpropionic acid  (cytosol)
   Genes: 1258580.3.3435_56.peg

127. Phenacetin Glucuronide beta-glucuronidase (PHTN_GLC_GLCAASE)
   H2O + Phenacetin Glucuronide => N-Hydroxylated Phenacetin + D-glucuronate  (cytosol)
   Genes: 1258580.3.3435_56.peg

128. Probenecid Acyl Beta-D-Glucuronide beta-glucuronidase (PROB_GLC_GLCAASE)
   H2O + Probenecid Acyl Beta-D-Glucuronide => D-glucuronate + H+ + Probenecid  (cytosol)
   Genes: 1258580.3.3435_56.peg

129. Prontosil Glucuronide beta-glucuronidase (PRONT_GLC_GLCAASE)
   H2O + Prontosil Glucuronide => D-glucuronate + Prontosil  (cytosol)
   Genes: 1258580.3.3435_56.peg

130. Propranolol Glucuronide beta-glucuronidase (PROPL_GLC_GLCAASE)
   H2O + Propranolol Glucuronide => D-glucuronate + Propranolol  (cytosol)
   Genes: 1258580.3.3435_56.peg

131. Paroxetine Mii Glucuronide beta-glucuronidase (PRX_MII_GLC_GLCAASE)
   H2O + Paroxetine Mii Glucuronide => D-glucuronate + H+ + Paroxetine Mii  (cytosol)
   Genes: 1258580.3.3435_56.peg

132. Paroxetine Mi Glucuronide beta-glucuronidase (PRX_MI_GLC_GLCAASE)
   H2O + Paroxetine Mi Glucuronide => D-glucuronate + H+ + Paroxetine Mi  (cytosol)
   Genes: 1258580.3.3435_56.peg

133. pitavastatin-glucuronide beta-glucuronidase (PTVSTGLUC_GLCAASE)
   2 H2O + pitavastatin-glucuronide => 2 D-glucuronate + 2 H+ + pitavastatin  (cytosol)
   Genes: 1258580.3.3435_56.peg

134. pravastatin glucuronide beta-glucuronidase (PVSGLUC_GLCAASE)
   H2O + pravastatin glucuronide => D-glucuronate + pravastatin  (cytosol)
   Genes: 1258580.3.3435_56.peg

135. Lactam N-Glucuronide Of R406 beta-glucuronidase (R406_GLC_GLCAASE)
   H2O + Lactam N-Glucuronide Of R406 => D-glucuronate + H+ + R406  (cytosol)
   Genes: 1258580.3.3435_56.peg

136. Glucuronide R529 beta-glucuronidase (R529_GLC_GLCAASE)
   H2O + Glucuronide R529 => D-glucuronate + H+ + R529  (cytosol)
   Genes: 1258580.3.3435_56.peg

137. Regorafenib-glucuronide beta-glucuronidase (REGFNB_GLC_GLCAASE)
   H2O + regorafenib-N-ß-glucuronide => D-glucuronate + H+ + Regorafenib  (cytosol)
   Genes: 1258580.3.3435_56.peg

138. Repaglinide Acyl-Beta-D-Glucuronide beta-glucuronidase (REP_GLC_GLCAASE)
   H2O + Repaglinide Acyl-Beta-D-Glucuronide => D-glucuronate + H+ + Repaglinide  (cytosol)
   Genes: 1258580.3.3435_56.peg

139. SKF 104557 Carbamyl Glucuronide beta-glucuronidase (RPN_104557_CB_GLC_GLCAASE)
   H2O + SKF 104557 Carbamyl Glucuronide => CO2 + D-glucuronate + H+ + SKF 104557 (N-Despropyl Ropinirole)  (cytosol)
   Genes: 1258580.3.3435_56.peg

140. SKF 96990 Glucuronide beta-glucuronidase (RPN_96990_GLC_GLCAASE)
   H2O + SKF 96990 Glucuronide => D-glucuronate + SKF 96990  (cytosol)
   Genes: 1258580.3.3435_56.peg

141. SKF 89124 Glucuronide beta-glucuronidase (RPN_OH_GLC_GLCAASE)
   H2O + SKF 89124 Glucuronide => D-glucuronate + Hydroxy Ropinirole  (cytosol)
   Genes: 1258580.3.3435_56.peg

142. rosuvastatin-glucuronide beta-glucuronidase (RSVGLUC_GLCAASE)
   2 H2O + rosuvastatin-glucuronide => 2 D-glucuronate + 2 H+ + rosuvastatin  (cytosol)
   Genes: 1258580.3.3435_56.peg

143. R-6-Hydroxywarfarin Glucuronate beta-glucuronidase (R_6OH_WARF_GLC_GLCAASE)
   R-6-Hydroxywarfarin Glucuronate + H2O => R-6-Hydroxywarfarin + D-glucuronate + 2 H+  (cytosol)
   Genes: 1258580.3.3435_56.peg

144. R-7-Hydroxy Warfarin Glucuronate beta-glucuronidase (R_7OH_WARF_GLC_GLCAASE)
   R-7-Hydroxy Warfarin Glucuronate + H2O => R-7-Hydroxywarfarin + D-glucuronate + 2 H+  (cytosol)
   Genes: 1258580.3.3435_56.peg

145. R-8-Hydroxywarfarin Glucuronate beta-glucuronidase (R_8OH_WARF_GLC_GLCAASE)
   R-8-Hydroxywarfarin Glucuronate + H2O => R-8-Hydroxywarfarin + D-glucuronate + 2 H+  (cytosol)
   Genes: 1258580.3.3435_56.peg

146. SCH 488128 beta-glucuronidase (SCH_488128_GLCAASE)
   H2O + SCH 488128 => Ezetimibe + D-glucuronate  (cytosol)
   Genes: 1258580.3.3435_56.peg

147. SCH 57871 Glucuronide beta-glucuronidase (SCH_57871_GLC_GLCAASE)
   H2O + SCH 57871 Glucuronide => D-glucuronate + SCH 57871  (cytosol)
   Genes: 1258580.3.3435_56.peg

148. Selenate reductase (2-demethylmenaquinone), periplasmatic (SELRdmqpp)
   2-Demethylmenaquinol 8 [cytosol] + selenate [periplasm] => 2-Demethylmenaquinone 8 [cytosol] + H2O [periplasm] + selenite [periplasm]

149. Selenate reductase (Menaquinol), periplasmatic (SELRmqpp)
   Menaquinol 8 [cytosol] + selenate [periplasm] => H2O [periplasm] + Menaquinone 8 [cytosol] + selenite [periplasm]

150. Nw 1689 Acyl Glucuronide beta-glucuronidase (SFND_1689_GLC_GLCAASE)
   H2O + Nw 1689 Acyl Glucuronide => D-glucuronate + H+ + Nw 1689 (N-Dealkylated Safinamide)  (cytosol)
   Genes: 1258580.3.3435_56.peg

151. Sulfathiazole Glucuronide beta-glucuronidase (SFTZ_GLC_GLCAASE)
   H2O + Sulfathiazole Glucuronide => D-glucuronate + Sulfathiazole  (cytosol)
   Genes: 1258580.3.3435_56.peg

152. simvastatin-acyl-glucuronide beta-glucuronidase (SIMVGLUC_GLCAASE)
   H2O + simvastatin-acyl-glucuronide => D-glucuronate + H+ + simvastatin dihydroxy acid form  (cytosol)
   Genes: 1258580.3.3435_56.peg

153. 2-Sulfamoylacetylphenol Glucuronide beta-glucuronidase (SMAP_GLC_GLCAASE)
   H2O + 2-Sulfamoylacetylphenol Glucuronide => D-glucuronate + H+ + 2-Sulfamoylacetylphenol  (cytosol)
   Genes: 1258580.3.3435_56.peg

154. SN38 glucuronide beta-glucuronidase (SN38G_GLCAASE)
   H2O + SN38 glucuronide => D-glucuronate + H+ + SN-38  (cytosol)
   Genes: 1258580.3.3435_56.peg

155. Sulfinpyrazone Glucuronide beta-glucuronidase (SPZ_GLC_GLCAASE)
   H2O + Sulfinpyrazone Glucuronide => D-glucuronate + Sulfinpyrazone  (cytosol)
   Genes: 1258580.3.3435_56.peg

156. Sulfinpyrazone Sulfone Glucuronide beta-glucuronidase (SPZ_SFN_GLC_GLCAASE)
   H2O + Sulfinpyrazone Sulfone Glucuronide => D-glucuronate + Sulfinpyrazone Sulfone  (cytosol)
   Genes: 1258580.3.3435_56.peg

157. Sitagliptin M3 (Ether Glucuronide Conjugate Of A Hydroxylated Derivative) beta-glucuronidase (STG_M3_GLCAASE)
   H2O + Sitagliptin M3 (Ether Glucuronide Conjugate Of A Hydroxylated Derivative) => D-glucuronate + Sitagliptin  (cytosol)
   Genes: 1258580.3.3435_56.peg

158. Sitagliptin M4 (N-Carbomyl Glucuronide Conjugate) beta-glucuronidase (STG_M4_GLCAASE)
   H2O + H+ + Sitagliptin M4 (N-Carbomyl Glucuronide Conjugate) => CO2 + D-glucuronate + Sitagliptin  (cytosol)
   Genes: 1258580.3.3435_56.peg

159. S-4-Hydroxywarfarin Glucuronate beta-glucuronidase (S_4OH_WARF_GLC_GLCAASE)
   S-4-Hydroxywarfarin Glucuronate + H2O => S-4-Hydroxywarfarin + D-glucuronate + 2 H+  (cytosol)
   Genes: 1258580.3.3435_56.peg

160. S-6-Hydroxywarfarin Glucuronate beta-glucuronidase (S_6OH_WARF_GLC_GLCAASE)
   S-6-Hydroxywarfarin Glucuronate + H2O => S-6-Hydroxywarfarin + D-glucuronate + 2 H+  (cytosol)
   Genes: 1258580.3.3435_56.peg

161. N-(2-Methyl-3-Chlorophenyl)-Anthranilic Acid beta-glucuronidase (TAT_GLCAASE)
   H2O + N-(2-Methyl-3-Chlorophenyl)-Anthranilic Acid => D-glucuronate + H+ + Tolfenamic Acid  (cytosol)
   Genes: 1258580.3.3435_56.peg

162. Troglitazone Glucuronide beta-glucuronidase (TGZ_GLC_GLCAASE)
   H2O + Troglitazone Glucuronide => D-glucuronate + Troglitazone  (cytosol)
   Genes: 1258580.3.3435_56.peg

163. NAD(P) transhydrogenase, periplasmatic (THD2pp), EC 1.6.1.1
   2 H+ [periplasm] + NADH [cytosol] + NADP+ [cytosol] => 2 H+ [cytosol] + NAD+ [cytosol] + NADPH [cytosol]

164. N-(2-Hydroxymethyl-3-Chlorophenyl)-Anthranilic Acid beta-glucuronidase (TLF_A_M1_GLCAASE)
   H2O + N-(2-Hydroxymethyl-3-Chlorophenyl)-Anthranilic Acid => D-glucuronate + H+ + Tolfenamic Acid 2  (cytosol)
   Genes: 1258580.3.3435_56.peg

165. N-(2-Hydroxymethyl-3-Chloro-4-Hydroxyphenyl)-Anthranilic Acid beta-glucuronidase (TLF_A_M2_GLCAASE)
   H2O + N-(2-Hydroxymethyl-3-Chloro-4-Hydroxyphenyl)-Anthranilic Acid => D-glucuronate + H+ + Tolfenamic Acid 2A  (cytosol)
   Genes: 1258580.3.3435_56.peg

166. N-(2-Formyl-3-Chlorophenyl) Anthranilic Acid beta-glucuronidase (TLF_A_M3_GLCAASE)
   H2O + N-(2-Formyl-3-Chlorophenyl) Anthranilic Acid => D-glucuronate + H+ + Tolfenamic Acid 3  (cytosol)
   Genes: 1258580.3.3435_56.peg

167. Tolfenamic Acid M4A beta-glucuronidase (TLF_A_M4A_GLCAASE)
   H2O + Tolfenamic Acid M4A => D-glucuronate + H+ + Tolfenamic Acid 1A  (cytosol)
   Genes: 1258580.3.3435_56.peg

168. N-(2-Methyl-3- Chloro-4-Hydroxyphenyl)-Anthranilic Acid beta-glucuronidase (TLF_A_M4_GLCAASE)
   H2O + N-(2-Methyl-3- Chloro-4-Hydroxyphenyl)-Anthranilic Acid => D-glucuronate + H+ + Tolfenamic Acid 1A  (cytosol)
   Genes: 1258580.3.3435_56.peg

169. Tolfenamic Acid M5A beta-glucuronidase (TLF_A_M5A_GLCAASE)
   H2O + Tolfenamic Acid M5A => D-glucuronate + Tolfenamic Acid 1B  (cytosol)
   Genes: 1258580.3.3435_56.peg

170. Tolfenamic Acid M5B beta-glucuronidase (TLF_A_M5B_GLCAASE)
   H2O + Tolfenamic Acid M5B => D-glucuronate + N-(2-Methyl-3-Chloro-5-Hydroxyphenyl)-Anthranilic Acid  (cytosol)
   Genes: 1258580.3.3435_56.peg

171. N-(2-Methyl-3-Chloro-5-Hydroxyphenyl)-Anthranilic Acid beta-glucuronidase (TLF_A_M5_GLCAASE)
   H2O + N-(2-Methyl-3-Chloro-5-Hydroxyphenyl)-Anthranilic Acid => D-glucuronate + H+ + Tolfenamic Acid 1B  (cytosol)
   Genes: 1258580.3.3435_56.peg

172. N-(2-Carboxy-3-Chlorophenyl)-Anthranilic Acid beta-glucuronidase (TLF_A_M6_GLCAASE)
   H2O + N-(2-Carboxy-3-Chlorophenyl)-Anthranilic Acid => D-glucuronate + H+ + Tolfenamic Acid 4  (cytosol)
   Genes: 1258580.3.3435_56.peg

173. N-(2-Methyl-3-Chloro-4-Metoxyphenyl)-Anthranilic Acid beta-glucuronidase (TLF_A_M9_GLCAASE)
   H2O + N-(2-Methyl-3-Chloro-4-Metoxyphenyl)-Anthranilic Acid => D-glucuronate + H+ + Tolfenamic Acid 1X  (cytosol)
   Genes: 1258580.3.3435_56.peg

174. Telmisartan Glucuronide beta-glucuronidase (TLMS_GLC_GLCAASE)
   H2O + Telmisartan Glucuronide => D-glucuronate + H+ + Telmisartan  (cytosol)
   Genes: 1258580.3.3435_56.peg

175. Tolcapone N-Acetyl Amino Glucuronide beta-glucuronidase (TOLCP_AC_GLC_GLCAASE)
   H2O + Tolcapone N-Acetyl Amino Glucuronide => D-glucuronate + Tolcapone N-Acetyl Amino Metabolite  (cytosol)
   Genes: 1258580.3.3435_56.peg

176. Tolcapone Amine Glucuronide beta-glucuronidase (TOLCP_AM_GLC_GLCAASE)
   H2O + Tolcapone Amine Glucuronide => D-glucuronate + Tolcapone Amine Derivative  (cytosol)
   Genes: 1258580.3.3435_56.peg

177. Tolcapone 3-Beta-D-Glucuronide beta-glucuronidase (TOLCP_GLC_GLCAASE)
   H2O + Tolcapone 3-Beta-D-Glucuronide => D-glucuronate + Tolcapone  (cytosol)
   Genes: 1258580.3.3435_56.peg

178. Tempol 1-O-Glucuronide And 4-O-Glucoside beta-glucuronidase (TPNO_1GLC_4G_GLCAASE)
   H2O + Tempol 1-O-Glucuronide And 4-O-Glucoside => D-glucuronate + H+ + Tempol 4-O-Glucoside  (cytosol)
   Genes: 1258580.3.3435_56.peg

179. Tempol 4-O-Glucuronide beta-glucuronidase (TPNO_4GLC_GLCAASE)
   H2O + Tempol 4-O-Glucuronide => D-glucuronate + H+ + Tempol Hydroxylamine  (cytosol)
   Genes: 1258580.3.3435_56.peg

180. thiomethyl-sulphoxide-acetaminophen-glucuronide beta-glucuronidase (TSACMGLUC_GLCAASE)
   H2O + thiomethyl-sulphoxide-acetaminophen-glucuronide => D-glucuronate + thiomethyl-sulphoxide-conjugate-acetaminophen  (cytosol)
   Genes: 1258580.3.3435_56.peg

181. Eltrombopag M3 (Glucuronide Conjugate) beta-glucuronidase (ELTR_M3_GLCAASE)
   2 S-Adenosyl-L-homocysteine + Eltrombopag M3 (Glucuronide Conjugate) + 4 H+ + 2 NADH => 2 S-Adenosyl-L-methionine + D-glucuronate + 2 NAD+ + Sb-611855 (Intermediate Of M3)  (cytosol)
   Genes: 1258580.3.3435_56.peg

182. glucuronide-conjugate of 3-methoxy-acetaminophen beta-glucuronidase (GLC3MEACP_GLCAASE)
   S-Adenosyl-L-methionine + glucuronide-conjugate of 3-methoxy-acetaminophen + H2O => 3-methoxy-acetaminophen + S-Adenosyl-L-homocysteine + D-glucuronate + H+  (cytosol)
   Genes: 1258580.3.3435_56.peg

Genes: 1258580.3.3435_56.peg, 1258580.3.191_36.peg, 1258580.3.3274_48.peg, 1258580.3.3028.peg